Glycine, serine, alanine, and threonine metabolism in Shigella flexneri 2002017
Subsystem of AGORA2 Shigella flexneri 2002017, a genome-scale metabolic model of Shigella flexneri 2002017, version 2.01. It holds 19 reactions and 29 genes.

1. aspartate kinase, irreversible
   L-aspartate + ATP -> 4-Phospho-L-aspartate + ADP  (cytosol)
   Genes: 591020.3.1.peg or 591020.3.4695.peg or 591020.3.4899.peg

2. aspartate-semialdehyde dehydrogenase, EC 1.2.1.11
   L-Aspartate 4-semialdehyde + NADP+ + phosphate <-> 4-Phospho-L-aspartate + H+ + NADPH  (cytosol)
   Genes: 591020.3.4048_2.peg

3. Choline sulfate sulfohydrolase, EC 3.1.6.6
   Choline sulfate + H2O -> Choline + H+ + sulfate  (cytosol)
   Genes: g.2556.peg.3769 or g.2556.peg.3948

4. choline dehydrogenase, EC 1.1.1.-, 1.1.1.1
   Choline + NAD+ -> betaine aldehyde + H+ + NADH  (cytosol)
   Genes: g.2556.peg.222 or g.2556.peg.4739 or g.2556.peg.1050 or g.2556.peg.3988

5. homoserine dehydrogenase (NADH), EC 1.1.1.3
   L-homoserine + NAD+ <-> L-Aspartate 4-semialdehyde + H+ + NADH  (cytosol)
   Genes: 591020.3.1_1.peg or 591020.3.4695_1.peg

6. homoserine dehydrogenase (NADPH), EC 1.1.1.3
   L-homoserine + NADP+ <-> L-Aspartate 4-semialdehyde + H+ + NADPH  (cytosol)
   Genes: 591020.3.1.peg or 591020.3.4695.peg

7. homoserine kinase, EC 2.7.1.39
   ATP + L-homoserine -> ADP + H+ + O-phosphonato-L-homoserine(2-)  (cytosol)
   Genes: 591020.3.2_6.peg

8. Threonine Synthase, EC 4.2.3.1
   H2O + O-phosphonato-L-homoserine(2-) -> phosphate + L-threonine  (cytosol)
   Genes: 591020.3.3.peg

9. Threonine aldolase
   L-threonine -> Acetaldehyde + Glycine  (cytosol)
   Genes: 591020.3.957.peg

10. glycine-cleavage complex, EC 1.4.4.2
   Glycine + H+ + Lipoylprotein -> S-Aminomethyldihydrolipoylprotein + CO2  (cytosol)
   Genes: g.2556.peg.2462

11. glycine cleavage complex, EC 2.1.2.10
   S-Aminomethyldihydrolipoylprotein + 5,6,7,8-Tetrahydrofolate -> Dihydrolipolprotein + 5,10-Methylenetetrahydrofolate + Ammonium  (cytosol)
   Genes: (g.2556.peg.2333 and g.2556.peg.2093) or g.2556.peg.2403

12. glycine-cleavage complex, EC 1.8.1.4
   Dihydrolipolprotein + NAD+ -> H+ + Lipoylprotein + NADH  (cytosol)
   Genes: g.2556.peg.972 or (g.2556.peg.2093 and g.2556.peg.2462) or unknown genes and g.2556.peg.2093)

13. Glycine Hydroxymethyltransferase, Reversible, EC 2.1.2.1
   L-serine + 5,6,7,8-Tetrahydrofolate <-> Glycine + H2O + 5,10-Methylenetetrahydrofolate  (cytosol)
   Genes: 591020.3.3098.peg

14. glycine C-acetyltransferase, EC 2.3.1.29
   Acetyl-CoA + Glycine <-> L-2-amino-3-oxobutanoic acid + CoA  (cytosol)
   Genes: 591020.3.3580_5.peg or 591020.3.4283_4.peg

15. L-threonine dehydrogenase, EC 1.1.1.103
   NAD+ + L-threonine -> L-2-amino-3-oxobutanoic acid + H+ + NADH  (cytosol)
   Genes: 591020.3.4282.peg

16. L-Threonine Deaminase, EC 4.3.1.19
   L-threonine -> 2-Oxobutanoate + Ammonium  (cytosol)
   Genes: 591020.3.3729_2.peg or 591020.3.4497_3.peg

17. Phosphoserine Transaminase, EC 2.6.1.52
   3-phosphonatooxypyruvate(3-) + L-glutamate -> 2-Oxoglutarate + O-Phospho-L-serine  (cytosol)
   Genes: 591020.3.1045_2.peg

18. Phosphoserine Phosphatase (L-Serine), EC 3.1.3.3
   H2O + O-Phospho-L-serine -> phosphate + L-serine  (cytosol)
   Genes: 591020.3.5175_4.peg

19. d_Serine deaminase, EC 4.3.1.18
   D-serine -> Ammonium + Pyruvate  (cytosol)
   Genes: g.2556.peg.2900

Genes: 591020.3.4048_2.peg, 591020.3.1.peg, 591020.3.4695.peg, 591020.3.4899.peg, g.2556.peg.222, g.2556.peg.4739, g.2556.peg.1050, g.2556.peg.3988, g.2556.peg.3769, g.2556.peg.3948, g.2556.peg.2462, g.2556.peg.2333, g.2556.peg.2093, g.2556.peg.2403, g.2556.peg.972, 591020.3.3098.peg, 591020.3.3580_5.peg, 591020.3.4283_4.peg, 591020.3.1_1.peg, 591020.3.4695_1.peg, 591020.3.2_6.peg, 591020.3.1045_2.peg, 591020.3.5175_4.peg, g.2556.peg.2900, 591020.3.957.peg, 591020.3.4282.peg, 591020.3.3729_2.peg, 591020.3.4497_3.peg, 591020.3.3.peg